Path2Models BMID000000142750: genome-scale metabolic model of Mycoplasma pneumoniae (strain ATCC 15531 / NBRC 14401 / NCTC 10119 / FH)
Generated automatically from KEGG and MetaCyc with the SuBliMinaL Toolbox for the Path2Models project (PMID 24180668). The file also holds 332 placeholder transport steps without genes, one for each metabolite, which are not listed.

The model has 221 reactions, 609 metabolites and 109 genes. Metabolites by compartment: intracellular 290, extracellular 286, biomass 33.
The model assigns no subsystems; reactions are grouped by the KEGG pathway of their KEGG reaction, so a group may be only a fragment of its pathway. Arrows are two-way because the pipeline did not curate directions.

Subsystems (reactions, genes):
- Pyrimidine metabolism: 40, 24
- Purine metabolism: 35, 22
- Glycolysis / Gluconeogenesis: 23, 15
- Aminoacyl-tRNA biosynthesis: 21, 21
- Pyruvate metabolism: 15, 8
- One carbon pool by folate: 15, 6
- Methane metabolism: 12, 12
- Pentose phosphate pathway: 12, 8
- Fructose and mannose metabolism: 12, 8
- Carbon fixation in photosynthetic organisms: 11, 8
- Citrate cycle (TCA cycle): 9, 4
- Nicotinate and nicotinamide metabolism: 8, 4
- Carbon fixation pathways in prokaryotes: 7, 8
- Amino sugar and nucleotide sugar metabolism: 6, 5
- Galactose metabolism: 6, 3
- Glycerophospholipid metabolism: 6, 7
- Folate biosynthesis: 6, 1
- Glycine, serine and threonine metabolism: 5, 3
- Arginine and proline metabolism: 5, 3
- Selenocompound metabolism: 5, 3
- Starch and sucrose metabolism: 4, 3
- Valine, leucine and isoleucine degradation: 4, 4
- Pentose and glucuronate interconversions: 4, 4
- Glycerolipid metabolism: 4, 4
- Reactions with no subsystem: 4, 4
- Ascorbate and aldarate metabolism: 3, 5
- Propanoate metabolism: 3, 3
- Riboflavin metabolism: 3, 1
- Glyoxylate and dicarboxylate metabolism: 2, 1
- Cysteine and methionine metabolism: 2, 2
- Taurine and hypotaurine metabolism: 2, 2
- Glutathione metabolism: 2, 1
- Thiamine metabolism: 2, 2
- Lipoic acid metabolism: 2, 1
- Nitrogen metabolism: 2, 1
- Butanoate metabolism: 2, 4
- Inositol phosphate metabolism: 1, 1
- Cyanoamino acid metabolism: 1, 1
- Porphyrin and chlorophyll metabolism: 1, 1
- Terpenoid backbone biosynthesis: 1, 1
- Biosynthesis of ansamycins: 1, 1
- Alanine, aspartate and glutamate metabolism: 1, 1

Biomass reaction BIOMASS_REACTION: glycine + L-tyrosine zwitterion + L-aspartate(1-) + L-lysinium(1+) + L-threonine zwitterion + L-isoleucine zwitterion + L-leucine zwitterion + L-valine zwitterion + L-argininium(1+) + L-asparagine zwitterion + glutamate(1-) + L-glutamine zwitterion + L-proline + L-histidine zwitterion + L-alanine zwitterion + L-serine + L-cysteine zwitterion + L-methionine zwitterion + L-phenylalanine + L-tryptophan zwitterion + AMP + GMP(3-) + CMP + UMP(2-) + dAMP + dGMP(2-) + dCMP(2-) + dTMP + glycogen + ATP => ADP + phosphate + biomass